Generated by homology with MetaCyc database (JunGeng/Microbiota-D3): thiamine salvage IV (yeast)
Organism: Bifidobacterium adolescentis ATCC 15703
3 reactions and 3 genes.

- thiamine + H2O -> 4-amino-2-methyl-5-pyrimidinemethanol + H+ + 5-(2-hydroxyethyl)-4-methylthiazole in the system. thiamin amidohydrolase;thiaminase II (EC 3.5.99.2), encoded by tenA. Rhea 17510; KEGG R02133.
- ATP + 5-(2-hydroxyethyl)-4-methylthiazole -> ADP + H+ + 4-methyl-5-(2-phosphooxyethyl)thiazole in the system. hydroxyethylthiazole kinase (EC 2.7.1.50), encoded by BAD_RS06060. Rhea 24213; KEGG R04448.
- 4-amino-2-methyl-5-(diphosphooxymethyl)pyrimidine + H+ + 4-methyl-5-(2-phosphooxyethyl)thiazole -> diphosphate + thiamine phosphate in the system. TMP diphosphorylase;thiamine-phosphate diphosphorylase;thiamine monophosphate pyrophosphorylase;thiamine phosphate synthase (EC 2.5.1.3), encoded by WP_011743479.1. Rhea 22329; KEGG R03223.

Genes: BAD_RS06060, tenA, WP_011743479.1